Cardiolipin Biosynthesis CL(i-13:0/15:0/i-16:0/i-22:0) (SMP0312005)

Organism: Mus musculus
Category: Metabolite Pathway / Metabolic

Reactions among these elements:
1. Dihydroxyacetone phosphate + NADH => Glycerol 3-phosphate + NAD; enzyme: Glycerol-3-phosphate dehydrogenase [NAD(+)], cytoplasmic (Gpd1)
2. Isotridecanoyl-CoA + Glycerol 3-phosphate => Coenzyme A + LysoPA(i-13:0/0:0); enzyme: Glycerol-3-phosphate acyltransferase

Proteins:
Glycerol-3-phosphate dehydrogenase [NAD(+)], cytoplasmic (Gpd1, P13707); Glycerol-3-phosphate dehydrogenase [NAD(+)], cytoplasmic (Gpd1, Q5DTS5); 1-Acyl-sn-glycerol-3-phosphate acyltransferase epsilon (Agpat5, Q9D1E8); 1-acyl-sn-glycerol-3-phosphate acyltransferase epsilon (Agpat5, Q8CGN6); Phosphatidate cytidylyltransferase 2 (Cds2, Q99L43); Phosphatidate cytidylyltransferase 2 (Cds2, Q6NSU1); CDP-diacylglycerol--glycerol-3-phosphate 3-phosphatidyltransferase, mitochondrial (Pgs1, Q8BHF7); CDP-diacylglycerol--glycerol-3-phosphate 3-phosphatidyltransferase, mitochondrial (Pgs1, Q8R4R7); Phosphatidylglycerophosphatase and protein-tyrosine phosphatase 1 (Ptpmt1, Q66GT5); Phosphatidylglycerophosphatase and protein-tyrosine phosphatase 1 (Ptpmt1, Q9D622); Glycerol-3-phosphate acyltransferase; Cardiolipin synthase

Genes in the diagram:
Gpam, Crls1

Metabolites:
CDP-DG(i-16:0/i-22:0); Coenzyme A; Cytidine monophosphate; Cytidine triphosphate; Dihydroxyacetone phosphate; Glycerol 3-phosphate; Hydrogen Ion; Isotridecanoyl-CoA; LysoPA(i-13:0/0:0); NAD; NADH; Pentadecanoyl-CoA; PG(16:0/16:0); Phosphate; Pyrophosphate; Water

Description:
Cardiolipin (CL) is an important component of the inner mitochondrial membrane where it constitutes about 20% of the total lipid composition. It is essential for the optimal function of numerous enzymes that are involved in mitochondrial energy metabolism (Wikipedia). Cardiolipin biosynthesis occurs mainly in the mitochondria, but there also exists an alternative synthesis route for CDP-diacylglycerol that takes place in the endoplasmic reticulum. This second route may supplement this pathway. All membrane-localized enzymes are coloured dark green in the image. First, dihydroxyacetone phosphate (or glycerone phosphate) from glycolysis is used by the cytosolic enzyme glycerol-3-phosphate dehydrogenase [NAD(+)] to synthesize sn-glycerol 3-phosphate. Second, the mitochondrial outer membrane enzyme glycerol-3-phosphate acyltransferase esterifies an acyl-group to the sn-1 position of sn-glycerol 3-phosphate to form 1-acyl-sn-glycerol 3-phosphate (lysophosphatidic acid or LPA). Third, the enzyme 1-acyl-sn-glycerol-3-phosphate acyltransferase converts LPA into phosphatidic acid (PA or 1,2-diacyl-sn-glycerol 3-phosphate) by esterifying an acyl-group to the sn-2 position of the glycerol backbone. PA is then transferred to the inner mitochondrial membrane to continue cardiolipin synthesis. Fourth, magnesium-dependent phosphatidate cytidylyltransferase catalyzes the conversion of PA into CDP-diacylglycerol. Fifth, CDP-diacylglycerol--glycerol-3-phosphate 3-phosphatidyltransferase synthesizes phosphatidylglycerophosphate (PGP). Sixth, phosphatidylglycerophosphatase and protein-tyrosine phosphatase dephosphorylates PGP to form phosphatidylglycerol (PG). Last, cardiolipin synthase catalyzes the synthesis of cardiolipin by transferring a phosphatidyl group from a second CDP-diacylglycerol to PG. It requires a divalent metal cation cofactor.

References:
PMID 3027100, PMID 3755721, PMID 3015943, PMID 1721057, PMID 16682971, PMID 16141072